One subsystem of model_Lplantarum_sampler (BioSystemsUM/merlinv4_paper), a genome-scale metabolic model of Lactiplantibacillus plantarum WCFS1: 12 reactions and 27 genes.

1. ATP + L-Citrulline + L-Aspartate <=> AMP + Diphosphate + N-(L-Arginino)succinate, EC 6.3.4.5
   L-Aspartate + ATP + L-Citrulline <=> Diphosphate + AMP + N-(L-Arginino)succinate  (inside)
   Genes: lp_0775

2. N-(L-Arginino)succinate <=> Fumarate + L-Arginine, EC 4.3.2.1
   N-(L-Arginino)succinate <=> L-Arginine + Fumarate  (inside)
   Genes: lp_0776

3. ATP + N-Acetyl-L-glutamate <=> ADP + N-Acetyl-L-glutamate 5-phosphate, EC 2.7.2.8
   N-Acetyl-L-glutamate + ATP <=> ADP + N-Acetyl-L-glutamate 5-phosphate  (inside)
   Genes: lp_0530

4. N-Acetyl-L-glutamate 5-semialdehyde + Orthophosphate + NADP+ <=> N-Acetyl-L-glutamate 5-phosphate + NADPH + H+, EC 1.2.1.38
   NADP+ + Orthophosphate + N-Acetyl-L-glutamate 5-semialdehyde <=> H+ + NADPH + N-Acetyl-L-glutamate 5-phosphate  (inside)
   Genes: lp_0487 or lp_0528

5. L-Glutamate + NADP+ + H2O <=> 2-Oxoglutarate + Ammonia + NADPH + H+, EC 1.4.1.4, 1.4.1.3, 1.4.1.13
   L-Glutamate + H2O + NADP+ <=> H+ + Ammonia + NADPH + 2-Oxoglutarate  (inside)
   Genes: lp_1169

6. L-Aspartate + 2-Oxoglutarate <=> Oxaloacetate + L-Glutamate, EC 2.6.1.1
   L-Aspartate + 2-Oxoglutarate <=> L-Glutamate + Oxaloacetate  (inside)
   Genes: lp_1739

7. L-Glutamine + H2O <=> L-Glutamate + Ammonia, EC 4.3.3.6, 6.3.5.13, 1.4.1.14, 1.4.1.13, 3.5.1.2, 4.3.2.10, 6.3.4.2, 1.4.7.1, 3.5.1.38, 6.3.5.2, 6.3.5.5, 6.3.5.4
   H2O + L-Glutamine <=> L-Glutamate + Ammonia  (inside)
   Genes: lp_2382 or lp_2725 or lp_0914 or lp_2557 or lp_3085 or lp_2701 or lp_2557 or lp_3020 or lp_0526 or lp_2554 or lp_0980 or lp_2700 or lp_1783 or lp_0481 or lp_2380 or lp_0527 or lp_1784 or lp_2382

8. Acetyl-CoA + L-Glutamate <=> CoA + N-Acetyl-L-glutamate, EC 2.3.1.1
   L-Glutamate + Acetyl-CoA <=> N-Acetyl-L-glutamate + CoA  (inside)
   Genes: lp_0529

9. N-Acetylornithine + L-Glutamate <=> L-Ornithine + N-Acetyl-L-glutamate, EC 2.3.1.35
   L-Glutamate + N-Acetylornithine <=> N-Acetyl-L-glutamate + L-Ornithine  (inside)
   Genes: lp_0529

10. Carbamoyl phosphate + L-Ornithine <=> Orthophosphate + L-Citrulline, EC 2.1.3.3
   Carbamoyl phosphate + L-Ornithine <=> L-Citrulline + Orthophosphate  (inside)
   Genes: lp_0532

11. N-Acetylornithine + 2-Oxoglutarate <=> N-Acetyl-L-glutamate 5-semialdehyde + L-Glutamate, EC 2.6.1.11
   N-Acetylornithine + 2-Oxoglutarate <=> L-Glutamate + N-Acetyl-L-glutamate 5-semialdehyde  (inside)
   Genes: lp_0531

12. ATP + L-Glutamate + Ammonia <=> ADP + Orthophosphate + L-Glutamine, EC 6.3.1.2
   L-Glutamate + Ammonia + ATP <=> ADP + Orthophosphate + L-Glutamine  (inside)
   Genes: lp_1581

Genes: lp_0775, lp_0530, lp_0776, lp_1169, lp_0487, lp_0528, lp_0532, lp_1739, lp_2382, lp_2725, lp_0914, lp_2557, lp_3085, lp_2701, lp_3020, lp_0526, lp_2554, lp_0980, lp_2700, lp_1783, lp_0481, lp_2380, lp_0527, lp_1784, lp_0529, lp_0531, lp_1581

Subsystem: Arginine biosynthesis